One subsystem of SRR9274701.asm1 (Gibbons-Lab/2021_microbiome_course_data), a genome-scale metabolic model of an organism or community that the file does not name: 5 reactions and 3 genes.
The model file names no subsystems; reactions are grouped by the subsystem or pathway that their identifiers have in BiGG, VMH, KEGG or MetaCyc, so a group may be only a fragment of its pathway.

1. Dihydrofolate:NAD+ oxidoreductase, EC 1.5.1.3
   Folate + H+ + NADH => 7,8-Dihydrofolate + NAD+  (cytosol)
   Genes: k141_41_71

2. Dihydroneopterin aldolase
   Dihydroneopterin => 2 Amino 4 hydroxy 6 hydroxymethyl 7 8 dihydropteridine + Glycolaldehyde  (cytosol)
   Genes: k141_41_50

3. Dihydropteroate synthase
   2 Amino 4 hydroxy 6 hydroxymethyl 7 8 dihydropteridine + 4-Aminobenzoate => Dihydropteroate + H2O  (cytosol)
   Genes: k141_41_51

4. 5,6,7,8-Tetrahydrofolate:NAD+ oxidoreductase, EC 1.5.1.3
   Folate + 2 H+ + 2 NADH => 2 NAD+ + 5,6,7,8-Tetrahydrofolate  (cytosol)
   Genes: k141_41_71

5. 5,6,7,8-Tetrahydrofolate:NADP+ oxidoreductase, EC 1.5.1.3
   Folate + 2 H+ + 2 NADPH => 2 NADP+ + 5,6,7,8-Tetrahydrofolate  (cytosol)
   Genes: k141_41_71

Genes: k141_41_71, k141_41_50, k141_41_51

Subsystem: Folate biosynthesis